Pyruvate metabolism in Gardnerella vaginalis
Subsystem of 2702.299 (emmamglass/Gardnerella_Pangenome), a genome-scale metabolic model of Gardnerella vaginalis. It holds 6 reactions and 10 genes.
The model file names no subsystems; reactions are grouped by the subsystem or pathway that their identifiers have in BiGG, VMH, KEGG or MetaCyc, so a group may be only a fragment of its pathway.
Identifiers like pib:BBD41_28965 are KEGG genes, often of other species, which seem to stand in for this genome's matching genes.

1. Glyoxalase Ii, EC 3.1.2.6
   (R)-S-Lactoylglutathione + H2O <-> GSH + D-Lactate + H+  (cytosol)
   Genes: pib:BBD41_28965 or pfac:PFJ30894_01817 or haxi:HAALTHF_35130n

2. (R)-S-Lactoylglutathione methylglyoxal-lyase (isomerizing), EC 4.4.1.5
   (R)-S-Lactoylglutathione <-> 2-Oxopropanal + GSH  (cytosol)
   Genes: lor:AYI71_00765

3. D-Lactate Dehydrogenase, EC 1.1.1.28
   NAD + D-Lactate <-> NADH + Pyruvate + H+  (cytosol)
   Genes: lor:AYI71_04275 or lrt:LRI_0301 or lrt:LRI_0357

4. 'malic' enzyme, EC 1.1.1.38, 1.1.1.39
   L-Malate + NAD <-> NADH + CO2 + Pyruvate  (cytosol)
   Genes: cac:CA_C1589

5. NTP:pyruvate O2-phosphotransferase, EC 2.7.1.40
   NTP + Pyruvate <-> NDP + Phosphoenolpyruvate + H+  (cytosol)
   Genes: lre:Lreu_0751

6. Acylphosphatase, EC 3.6.1.7
   H2O + Acetylphosphate -> Phosphate + Acetate + H+  (cytosol)
   Genes: lsj:LSJ_0571c